Galactose metabolism in Streptococcus agalactiae MRI Z1 217
Subsystem of AGORA2 Streptococcus agalactiae MRI Z1 217, a genome-scale metabolic model of Streptococcus agalactiae MRI Z1 217, version 2.01. It holds 10 reactions and 13 genes.

- H2O + Lactose 6-phosphate <-> 6-Phospho-D-galactose + beta D-glucose in the cytosol. 6-phospho-beta-galactosidase (EC 3.2.1.85), encoded by WP_000169292.1 or SAG0165_RS20490. MetaNetX MNXR59466.
- 6-Phospho-D-galactose <-> D-Tagatose 6-phosphate in the cytosol. galactose-6-phosphate isomerase (EC 5.3.1.26), encoded by SAG0165_RS20460 or SAG0165_RS20465. MetaNetX MNXR55526.
- 2-Dehydro-3-deoxy-D-galactonate 6-phosphate <-> Glyceraldehyde 3-phosphate + Pyruvate in the cytosol. 2-dehydro-3-deoxy-6-phosphogalactonate aldolase (EC 4.1.2.21), encoded by WP_000358072.1 or SAG0165_RS13380. MetaNetX MNXR55208.
- D-Tagatose 1,6-biphosphate <-> Dihydroxyacetone phosphate + Glyceraldehyde 3-phosphate in the cytosol. Tagatose-bisphosphate aldolase (EC 4.1.2.40), encoded by SAG0165_RS20475. MetaNetX MNXR51075.
- ATP + D-Galactose -> ADP + D-galactopyranose 1-phosphate + H+ in the cytosol. Galactokinase (EC 2.7.1.6), no gene assigned. MetaNetX MNXR32659.
- D-galactopyranose 1-phosphate + H+ + UTP <-> Diphosphate + UDP-D-galactose(2-) in the cytosol. Galactose-1-Phosphate Uridylyltransferase (EC 2.7.7.10, 2.7.7.64), encoded by SAG0165_RS14650. Rhea 14212; KEGG R00502; MetaNetX MNXR100014.
- UDPglucose <-> UDP-D-galactose(2-) in the cytosol. UDPglucose 4-Epimerase (EC 5.1.3.2), encoded by SAG0165_RS15365 or WP_000279631.1. KEGG R00291; MetaNetX MNXR105057.
- D-galactopyranose 1-phosphate + UDPglucose <-> D-Glucose 1-phosphate + UDP-D-galactose(2-) in the cytosol. UDPglucose-Hexose-1-Phosphate Uridylyltransferase (EC 2.7.7.12), no gene assigned. KEGG R00955; MetaNetX MNXR105090.
- D-Glucose 1-phosphate + H+ + UTP <-> Diphosphate + UDPglucose in the cytosol. UTP-Glucose-1-Phosphate Uridylyltransferase (EC 2.7.7.9), encoded by galU or SAG0165_RS20615. MetaNetX MNXR69105.
- 1,4-Lactone + H2O <-> 4-Hydroxyacid + H+ in the cytosol. 1,4-Lactone hydroxyacylhydrolase, encoded by WP_000240200.1.